# Vancomycin resistance - Bacillus thuringiensis YWC2-8
KEGG pathway bthy01502
Organism: Bacillus thuringiensis YWC2-8 (Prokaryotes > Bacteria > Bacilli > Bacillus)
The steps and any description are KEGG's general ones. This genome's genes are matched to them by orthology.
Only part of this genome's gene assignments is listed here.
Class: Human Diseases > Drug resistance: antimicrobial

## Genes
AQ980_19470: alanine racemase [K01775; EC 5.1.1.1]
AQ980_00480: UDP-N-acetylmuramoyl-tripeptide--D-alanyl-D-alanine ligase [K01929; EC 6.3.2.10]
AQ980_08555: UDP-N-acetylglucosamine--N-acetylmuramyl-(pentapeptide) pyrophosphoryl-undecaprenol N-acetylglucosamine transferase [K02563; EC 2.4.1.227]
AQ980_10370: UDP-N-acetylglucosamine--N-acetylmuramyl-(pentapeptide) pyrophosphoryl-undecaprenol N-acetylglucosamine transferase [K02563; EC 2.4.1.227]
AQ980_05580: D-alanyl-D-alanine carboxypeptidase [K07260; EC 3.4.17.14]
AQ980_13530: peptidase M15 [K07260; EC 3.4.17.14]
